One subsystem of FNEB7-bin-4 (celawson87/reverseEcology), a genome-scale metabolic model of an organism or community that the file does not name: 7 reactions and 10 genes.
The model file names no subsystems; reactions are grouped by the subsystem or pathway that their identifiers have in BiGG, VMH, KEGG or MetaCyc, so a group may be only a fragment of its pathway.

reaction | equation | compartment | EC | gene rule | PMID
L-Tyrosine:2-oxoglutarate aminotransferase | 2-Oxoglutarate + L-Tyrosine ⇌ L-Glutamate + p-hydroxyphenylpyruvate | cytosol | 2.6.1.1, 2.6.1.5, 2.6.1.57 | (FNEB7-bin-4_CDS_5059 or FNEB7-bin-4_CDS_3468) or (FNEB7-bin-4_CDS_2922 and FNEB7-bin-4_CDS_4088) | -
rxn03394 | NADPH + O2 + H+ + 2-Octaprenylphenol → H2O + NADP + 2-Octaprenyl-6-hydroxyphenol | cytosol | 1.14.13.- | FNEB7-bin-4_CDS_3383 | -
Chorismate hydroxymutase | Chorismate ⇌ Isochorismate | cytosol | 5.4.4.2, 5.4.99.6 | FNEB7-bin-4_CDS_4114 or FNEB7-bin-4_CDS_4114 or FNEB7-bin-4_CDS_4114 | -
2 succinyl 5 enolpyruvyl 6 hydroxy 3 cyclohexene 1 carboxylate synthase | 2-Oxoglutarate + H+ + Isochorismate → CO2 + 2-Succinyl-5-enolpyruvyl-6-hydroxy-3-cyclohexene-1-carboxylate | cytosol | 2.2.1.9 | FNEB7-bin-4_CDS_4115 | -
1R 6R 6 hydroxy 2 succinylcyclohexa 2 4 diene 1 carboxylate hydrolyase 2 succinylbenzoate forming | SHCHC → H2O + Succinylbenzoate | cytosol | 4.2.1.113 | FNEB7-bin-4_CDS_4123 | -
O-Succinylbenzoate:CoA ligase (AMP-forming) | ATP + CoA + Succinylbenzoate → PPi + AMP + H+ + Succinylbenzoyl-CoA | cytosol | 6.2.1.26 | FNEB7-bin-4_CDS_4119 | -
4 2 carboxyphenyl 4 oxobutanoyl CoA dehydratase cyclizing | H+ + Succinylbenzoyl-CoA → H2O + 1,4-Dihydroxy-2-naphthoyl-CoA | cytosol | 4.1.3.36 | FNEB7-bin-4_CDS_4122 | -

Subsystem: Ubiquinone and other terpenoid-quinone biosynthesis